Cardiolipin Biosynthesis CL(18:4(6Z,9Z,12Z,15Z)/16:1(9Z)/18:4(6Z,9Z,12Z,15Z)/22:5(4Z,7Z,10Z,13Z,16Z)) (SMP0659874)

Organism: Rattus norvegicus
Category: Metabolite Pathway / Metabolic

Description:
Cardiolipin (CL) is an important component of the inner mitochondrial membrane where it constitutes about 20% of the total lipid composition. It is essential for the optimal function of numerous enzymes that are involved in mitochondrial energy metabolism (Wikipedia). Cardiolipin biosynthesis occurs mainly in the mitochondria, but there also exists an alternative synthesis route for CDP-diacylglycerol that takes place in the endoplasmic reticulum. This second route may supplement this pathway. All membrane-localized enzymes are coloured dark green in the image. First, dihydroxyacetone phosphate (or glycerone phosphate) from glycolysis is used by the cytosolic enzyme glycerol-3-phosphate dehydrogenase [NAD(+)] to synthesize sn-glycerol 3-phosphate. Second, the mitochondrial outer membrane enzyme glycerol-3-phosphate acyltransferase esterifies an acyl-group to the sn-1 position of sn-glycerol 3-phosphate to form 1-acyl-sn-glycerol 3-phosphate (lysophosphatidic acid or LPA). Third, the enzyme 1-acyl-sn-glycerol-3-phosphate acyltransferase converts LPA into phosphatidic acid (PA or 1,2-diacyl-sn-glycerol 3-phosphate) by esterifying an acyl-group to the sn-2 position of the glycerol backbone. PA is then transferred to the inner mitochondrial membrane to continue cardiolipin synthesis. Fourth, magnesium-dependent phosphatidate cytidylyltransferase catalyzes the conversion of PA into CDP-diacylglycerol. Fifth, CDP-diacylglycerol--glycerol-3-phosphate 3-phosphatidyltransferase synthesizes phosphatidylglycerophosphate (PGP). Sixth, phosphatidylglycerophosphatase and protein-tyrosine phosphatase dephosphorylates PGP to form phosphatidylglycerol (PG). Last, cardiolipin synthase catalyzes the synthesis of cardiolipin by transferring a phosphatidyl group from a second CDP-diacylglycerol to PG. It requires a divalent metal cation cofactor.

References:
PMID 15057822, PMID 22673903, PMID 15489334, PMID 15632090